Organism: Escherichia coli K-12 MG1655
Source: ECMDB

## Reactions of these enzymes among the pathway's metabolites
1. Dihydroxyacetone phosphate + Hydrogen Ion + NADPH => NADP + Glycerol 3-phosphate; enzyme: Glycerol-3-phosphate dehydrogenase [NAD(P)+] (gpsA)
2. DG(19:1(9Z)/18:1(9Z)/0:0) + Hydrogen Ion + Cytidine triphosphate => Pyrophosphate + CDP-DG(19:1(9Z)/18:1(9Z)); enzyme: Phosphatidate cytidylyltransferase (cdsA)
3. CDP-DG(19:1(9Z)/18:1(9Z)) + Glycerol 3-phosphate => Hydrogen Ion + Cytidine monophosphate + PGP(18:1(9Z)/18:1(9Z)); enzyme: CDP-diacylglycerol--glycerol-3-phosphate 3-phosphatidyltransferase (pgsA)
4. PGP(18:1(9Z)/18:1(9Z)) + Water => Phosphate + PG(18:1(9Z)/18:1(9Z)); enzyme: Phosphatidylglycerophosphatase A (pgpA), Phosphatidylglycerophosphatase B (pgpB)
5. PS(16:0/16:1(9Z)) + Hydrogen Ion => PE(15:0/16:1(9Z)) + Carbon dioxide; enzyme: Phosphatidylserine decarboxylase proenzyme (psd)
6. PS(16:0/16:1(9Z)) + Hydrogen Ion => Carbon dioxide + PE(16:0/16:1(9Z)); enzyme: Phosphatidylserine decarboxylase proenzyme (psd)
7. PG(18:1(9Z)/18:1(9Z)) + PE(16:0/16:1(9Z)) => Ethanolamine + CL(16:0/16:1(9Z)/18:1(9Z)/18:1(9Z)); enzyme: Cardiolipin synthase C (clsC)

## Proteins
1-acyl-sn-glycerol-3-phosphate acyltransferase (plsC, b3018, P26647); Acyl carrier protein (acpP, b1094, P0A6A8); CDP-diacylglycerol--glycerol-3-phosphate 3-phosphatidyltransferase (pgsA, b1912, P0ABF8); CDP-diacylglycerol--serine O-phosphatidyltransferase (pssA, b2585, P23830); Cardiolipin synthase C (clsC, b1046, P75919); Glycerol-3-phosphate acyltransferase (plsB, b4041, P0A7A7); Glycerol-3-phosphate dehydrogenase [NAD(P)+] (gpsA, b3608, P0A6S7); Phosphatidate cytidylyltransferase (cdsA, b0175, P0ABG1); Phosphatidylglycerophosphatase A (pgpA, b0418, P18200); Phosphatidylglycerophosphatase B (pgpB, b1278, P0A924); Phosphatidylserine decarboxylase proenzyme (psd, b4160, P0A8K1)

## Metabolites
CDP-DG(19:1(9Z)/18:1(9Z)); CL(16:0/16:1(9Z)/18:1(9Z)/18:1(9Z)); Carbon dioxide; Coenzyme A; Cytidine monophosphate; Cytidine triphosphate; DG(19:1(9Z)/18:1(9Z)/0:0); Dihydroxyacetone phosphate; Ethanolamine; Glycerol 3-phosphate; Hydrogen ion; L-Serine; LPA(18:1(9Z)/0:0); NADP; NADPH; Octadecenoyl-CoA (N-C18:1CoA); PE(15:0/16:1(9Z)); PE(16:0/16:1(9Z)); PG(18:1(9Z)/18:1(9Z)); PGP(18:1(9Z)/18:1(9Z)); PS(16:0/16:1(9Z)); PS(19:iso/18:1(9Z)); Phosphate; Pyrophosphate; Stearoyl-CoA; Water

Pathway: phospholipid biosynthesis CL(16:0/16:1(9Z)/18:1(9Z)/18:1(9Z)) (PW001330)